2026097.4 (emmamglass/bacterialvaginosis_interactions): Exchange and demand reactions
Organism: Bifidobacteriaceae bacterium VN002
74 reactions.

Boundary reactions, extracellular, both ways: L-Malate; Mn2+; Sphinganine 1-phosphate; L-ala-L-gln; L-met-L-ala; 3-Methyl-2-oxobutanoate; 3MOP; Tetrathionate; 5-Methyltetrahydrofolate; Mg; Citrate; Oxaloacetate; fe3; (E)-Cinnamate; Farnesylfarnesylgeraniol; L-ala-L-his; Ala-Ala; Co3+; L-ala-L-leu; Malonyl-CoA; fructoselysine; Cl-; Ca2+; Tetradecenoyl-CoA; dAMP; Selenocysteine; FADH2; TPP; K+; tetracosanoate; Trithionate; L-alanine-D-glutamate-meso-2,6-diaminoheptanedioate-D-alanine; UDP-N-acetylglucosamine; Selenite; hexadecanoyl-acp; Supraene; Farnesyldiphosphate; Acetyl-ACP; Quinolinate; Na+; L-Prolinylglycine; Celloheptaose; Dethiobiotin; Sulfite; methymenaquinol 7; H2O; Cytochrome c3+; Ubiquinol-8; H+; L-Alanine; L-Arginine; L-Asparagine; L-Aspartate; L-Cysteine; L-Glutamine; L-Glutamate; Glycine; L-Histidine; L-Isoleucine; L-Leucine; L-Lysine; L-Methionine; L-Phenylalanine; L-Proline; L-Serine; L-Threonine; L-Tryptophan; L-Tyrosine; L-Valine; D-Glucose; Co2+; Fe2+; N2.

Boundary reactions, cytosol, leaves the system: Biomass.